Generic genome-scale metabolic model of Homo sapiens (QuantitativeBiology/ai-hackathon-humangem): Transport reactions (part 4 of 21)
Organism: Homo sapiens
4018 reactions and 538 genes.

reaction | equation | compartment | EC | gene rule | PMID
transport of glycine and methionine (cytosol to extracellular) | glycine [extracellular] + methionine [cytosol] + Na+ [extracellular] → glycine [cytosol] + methionine [extracellular] + Na+ [cytosol] | several | - | SLC7A6 or SLC7A5 | 14770309, 14770310
transport of glycine and tryptophan (cytosol to extracellular) | glycine [cytosol] + Na+ [extracellular] + tryptophan [extracellular] → glycine [extracellular] + Na+ [cytosol] + tryptophan [cytosol] | several | - | SLC7A6 or SLC7A5 | 14770309, 14770310
transport of glycine and tryptophan (cytosol to extracellular) | glycine [extracellular] + Na+ [extracellular] + tryptophan [cytosol] → glycine [cytosol] + Na+ [cytosol] + tryptophan [extracellular] | several | - | SLC7A6 or SLC7A5 | 14770309, 14770310
transport of glycine and phenylalanine (cytosol to extracellular) | glycine [cytosol] + Na+ [extracellular] + phenylalanine [extracellular] → glycine [extracellular] + Na+ [cytosol] + phenylalanine [cytosol] | several | - | - | 14770309, 14770310
transport of glycine and phenylalanine (cytosol to extracellular) | glycine [extracellular] + Na+ [extracellular] + phenylalanine [cytosol] → glycine [cytosol] + Na+ [cytosol] + phenylalanine [extracellular] | several | - | SLC7A6 or SLC7A5 | 14770309, 14770310
transport of glycine and tyrosine (cytosol to extracellular) | glycine [cytosol] + Na+ [extracellular] + tyrosine [extracellular] → glycine [extracellular] + Na+ [cytosol] + tyrosine [cytosol] | several | - | - | 14770309, 14770310
transport of glycine and tyrosine (cytosol to extracellular) | glycine [extracellular] + Na+ [extracellular] + tyrosine [cytosol] → glycine [cytosol] + Na+ [cytosol] + tyrosine [extracellular] | several | - | SLC7A5 | 14770309, 14770310
transport of glycine and leucine (cytosol to extracellular) | glycine [cytosol] + leucine [extracellular] + Na+ [extracellular] → glycine [extracellular] + leucine [cytosol] + Na+ [cytosol] | several | - | SLC7A6 | 14770309, 14770310
transport of glycine and leucine (cytosol to extracellular) | glycine [extracellular] + leucine [cytosol] + Na+ [extracellular] → glycine [cytosol] + leucine [extracellular] + Na+ [cytosol] | several | - | SLC7A6 or SLC7A5 | 14770309, 14770310
transport of glycine and proline (cytosol to extracellular) | glycine [cytosol] + Na+ [extracellular] + proline [extracellular] → glycine [extracellular] + Na+ [cytosol] + proline [cytosol] | several | - | - | 14770309, 14770310
transport of glycine and proline (cytosol to extracellular) | glycine [extracellular] + Na+ [extracellular] + proline [cytosol] → glycine [cytosol] + Na+ [cytosol] + proline [extracellular] | several | - | SLC7A6 or SLC7A5 | 14770309, 14770310
transport of glycine and valine (cytosol to extracellular) | glycine [cytosol] + Na+ [extracellular] + valine [extracellular] → glycine [extracellular] + Na+ [cytosol] + valine [cytosol] | several | - | SLC7A6 | 14770309, 14770310
transport of glycine and valine (cytosol to extracellular) | glycine [extracellular] + Na+ [extracellular] + valine [cytosol] → glycine [cytosol] + Na+ [cytosol] + valine [extracellular] | several | - | SLC7A6 or SLC7A5 | 14770309, 14770310
transport of glycine and threonine (cytosol to extracellular) | glycine [cytosol] + Na+ [extracellular] + threonine [extracellular] → glycine [extracellular] + Na+ [cytosol] + threonine [cytosol] | several | - | SLC7A6 | 14770309, 14770310
transport of glycine and threonine (cytosol to extracellular) | glycine [extracellular] + Na+ [extracellular] + threonine [cytosol] → glycine [cytosol] + Na+ [cytosol] + threonine [extracellular] | several | - | - | 14770309, 14770310
transport of glycine and homoserine (cytosol to extracellular) | glycine [cytosol] + homoserine [extracellular] + Na+ [extracellular] → glycine [extracellular] + homoserine [cytosol] + Na+ [cytosol] | several | - | - | 14770309, 14770310
transport of glycine and homoserine (cytosol to extracellular) | glycine [extracellular] + homoserine [cytosol] + Na+ [extracellular] → glycine [cytosol] + homoserine [extracellular] + Na+ [cytosol] | several | - | SLC7A5 | 14770309, 14770310
transport of glycine and isoleucine (cytosol to extracellular) | glycine [cytosol] + isoleucine [extracellular] + Na+ [extracellular] → glycine [extracellular] + isoleucine [cytosol] + Na+ [cytosol] | several | - | SLC7A6 | 14770309, 14770310
transport of glycine and isoleucine (cytosol to extracellular) | glycine [extracellular] + isoleucine [cytosol] + Na+ [extracellular] → glycine [cytosol] + isoleucine [extracellular] + Na+ [cytosol] | several | - | SLC7A6 or SLC7A5 | 14770309, 14770310
transport of glycine and ornithine (cytosol to extracellular) | glycine [cytosol] + ornithine [extracellular] → glycine [extracellular] + ornithine [cytosol] | several | - | SLC7A9 and SLC7A6 and SLC3A1 | 14770309, 14770310
transport of glycine and ornithine (cytosol to extracellular) | glycine [extracellular] + Na+ [extracellular] + ornithine [cytosol] → glycine [cytosol] + Na+ [cytosol] + ornithine [extracellular] | several | - | SLC7A6 | 14770309, 14770310
transport of glycine and histidine (cytosol to extracellular) | glycine [cytosol] + histidine [extracellular] → glycine [extracellular] + histidine [cytosol] | several | - | SLC7A9 and SLC7A6 and SLC3A1 | 14770309, 14770310
transport of glycine and histidine (cytosol to extracellular) | glycine [extracellular] + histidine [cytosol] + Na+ [extracellular] → glycine [cytosol] + histidine [extracellular] + Na+ [cytosol] | several | - | SLC7A6 | 14770309, 14770310
transport of glycine (cytosol to extracellular) | ATP [cytosol] + 3 glycine [cytosol] + H2O [cytosol] → ADP [cytosol] + 3 glycine [extracellular] + H+ [cytosol] + Pi [cytosol] | several | - | SLC32A1 | -
transport of glycine (cytosol to extracellular) | glycine [extracellular] + H+ [extracellular] → glycine [cytosol] + H+ [cytosol] | several | - | SLC36A1 or SLC36A3 or SLC36A2 | 12748860
transport of D-serine and glycine (cytosol to extracellular) | D-serine [cytosol] + glycine [extracellular] ⇌ D-serine [extracellular] + glycine [cytosol] | several | - | SLC7A10 and SLC3A2 | -
transport of D-serine and glutamine (cytosol to extracellular) | D-serine [cytosol] + glutamine [extracellular] ⇌ D-serine [extracellular] + glutamine [cytosol] | several | - | SLC7A10 and SLC3A2 | -
transport of D-serine (cytosol to extracellular) | D-serine [extracellular] → D-serine [cytosol] | several | - | SLC7A10 and SLC3A2 | -
transport of glycine (cytosol to extracellular) | glycine [extracellular] + H+ [cytosol] + Na+ [extracellular] → glycine [cytosol] + H+ [extracellular] + Na+ [cytosol] | several | - | SLC38A5 | -
transport of chloride and glycine (cytosol to extracellular) | chloride [extracellular] + glycine [extracellular] + Na+ [extracellular] → chloride [cytosol] + glycine [cytosol] + Na+ [cytosol] | several | - | SLC6A5 or SLC6A9 | -
transport of histidine and ornithine (cytosol to extracellular) | histidine [cytosol] + ornithine [extracellular] ⇌ histidine [extracellular] + ornithine [cytosol] | several | - | SLC7A6 or SLC7A5 | 14770309, 14770310
transport of histidine and serine (cytosol to extracellular) | histidine [extracellular] + serine [cytosol] → histidine [cytosol] + serine [extracellular] | several | - | SLC7A9 and SLC7A6 and SLC3A1 | 14770309, 14770310
transport of glutamine and histidine (cytosol to extracellular) | glutamine [extracellular] + histidine [cytosol] + Na+ [extracellular] → glutamine [cytosol] + histidine [extracellular] + Na+ [cytosol] | several | - | SLC7A6 | 14770309, 14770310
transport of histidine and methionine (cytosol to extracellular) | histidine [extracellular] + methionine [cytosol] → histidine [cytosol] + methionine [extracellular] | several | - | SLC7A9 and SLC7A6 and SLC3A1 | 14770309, 14770310
transport of histidine and serine (cytosol to extracellular) | histidine [cytosol] + Na+ [extracellular] + serine [extracellular] → histidine [extracellular] + Na+ [cytosol] + serine [cytosol] | several | - | SLC7A6 | 14770309, 14770310
transport of histidine and tryptophan (cytosol to extracellular) | histidine [extracellular] + tryptophan [cytosol] → histidine [cytosol] + tryptophan [extracellular] | several | - | SLC7A9 and SLC7A6 and SLC3A1 | 14770309, 14770310
transport of histidine and methionine (cytosol to extracellular) | histidine [cytosol] + methionine [extracellular] + Na+ [extracellular] → histidine [extracellular] + methionine [cytosol] + Na+ [cytosol] | several | - | SLC7A6 | 14770309, 14770310
transport of histidine and phenylalanine (cytosol to extracellular) | histidine [extracellular] + phenylalanine [cytosol] → histidine [cytosol] + phenylalanine [extracellular] | several | - | SLC7A9 and SLC7A6 and SLC3A1 | 14770309, 14770310
transport of histidine and tryptophan (cytosol to extracellular) | histidine [cytosol] + Na+ [extracellular] + tryptophan [extracellular] → histidine [extracellular] + Na+ [cytosol] + tryptophan [cytosol] | several | - | SLC7A6 | 14770309, 14770310
transport of histidine and tyrosine (cytosol to extracellular) | histidine [extracellular] + tyrosine [cytosol] → histidine [cytosol] + tyrosine [extracellular] | several | - | SLC7A9 and SLC7A6 and SLC3A1 | 14770309, 14770310
transport of histidine and phenylalanine (cytosol to extracellular) | histidine [cytosol] + Na+ [extracellular] + phenylalanine [extracellular] → histidine [extracellular] + Na+ [cytosol] + phenylalanine [cytosol] | several | - | SLC7A6 | 14770309, 14770310
transport of histidine and leucine (cytosol to extracellular) | histidine [extracellular] + leucine [cytosol] → histidine [cytosol] + leucine [extracellular] | several | - | SLC7A9 and SLC7A6 and SLC3A1 | 14770309, 14770310
transport of histidine and tyrosine (cytosol to extracellular) | histidine [cytosol] + Na+ [extracellular] + tyrosine [extracellular] → histidine [extracellular] + Na+ [cytosol] + tyrosine [cytosol] | several | - | SLC7A6 | 14770309, 14770310
transport of histidine and proline (cytosol to extracellular) | histidine [extracellular] + proline [cytosol] → histidine [cytosol] + proline [extracellular] | several | - | SLC7A9 and SLC7A6 and SLC3A1 | 14770309, 14770310
transport of cysteine and histidine (cytosol to extracellular) | cysteine [extracellular] + histidine [cytosol] + Na+ [extracellular] → cysteine [cytosol] + histidine [extracellular] + Na+ [cytosol] | several | - | SLC7A6 | 14770309, 14770310
transport of asparagine and histidine (cytosol to extracellular) | asparagine [cytosol] + histidine [extracellular] → asparagine [extracellular] + histidine [cytosol] | several | - | SLC7A9 and SLC7A6 and SLC3A1 | 14770309, 14770310
transport of histidine and leucine (cytosol to extracellular) | histidine [cytosol] + leucine [extracellular] + Na+ [extracellular] → histidine [extracellular] + leucine [cytosol] + Na+ [cytosol] | several | - | SLC7A6 | 14770309, 14770310
transport of histidine and valine (cytosol to extracellular) | histidine [extracellular] + valine [cytosol] → histidine [cytosol] + valine [extracellular] | several | - | SLC7A9 and SLC7A6 and SLC3A1 | 14770309, 14770310
transport of histidine and proline (cytosol to extracellular) | histidine [cytosol] + Na+ [extracellular] + proline [extracellular] → histidine [extracellular] + Na+ [cytosol] + proline [cytosol] | several | - | SLC7A6 | 14770309, 14770310
transport of histidine and threonine (cytosol to extracellular) | histidine [extracellular] + threonine [cytosol] → histidine [cytosol] + threonine [extracellular] | several | - | SLC7A9 and SLC7A6 and SLC3A1 | 14770309, 14770310
transport of histidine and valine (cytosol to extracellular) | histidine [cytosol] + Na+ [extracellular] + valine [extracellular] → histidine [extracellular] + Na+ [cytosol] + valine [cytosol] | several | - | SLC7A6 | 14770309, 14770310
transport of histidine and homoserine (cytosol to extracellular) | histidine [extracellular] + homoserine [cytosol] → histidine [cytosol] + homoserine [extracellular] | several | - | SLC7A9 and SLC7A6 and SLC3A1 | 14770309, 14770310
transport of histidine and threonine (cytosol to extracellular) | histidine [cytosol] + Na+ [extracellular] + threonine [extracellular] → histidine [extracellular] + Na+ [cytosol] + threonine [cytosol] | several | - | SLC7A6 | 14770309, 14770310
transport of histidine and isoleucine (cytosol to extracellular) | histidine [extracellular] + isoleucine [cytosol] → histidine [cytosol] + isoleucine [extracellular] | several | - | SLC7A9 and SLC7A6 and SLC3A1 | 14770309, 14770310
transport of histidine and homoserine (cytosol to extracellular) | histidine [cytosol] + homoserine [extracellular] + Na+ [extracellular] → histidine [extracellular] + homoserine [cytosol] + Na+ [cytosol] | several | - | SLC7A6 | 14770309, 14770310
transport of histidine (cytosol to extracellular) | H+ [cytosol] + histidine [extracellular] + Na+ [extracellular] → H+ [extracellular] + histidine [cytosol] + Na+ [cytosol] | several | - | SLC38A5 or SLC38A2 | 12845534
transport of histidine and isoleucine (cytosol to extracellular) | histidine [cytosol] + isoleucine [extracellular] + Na+ [extracellular] → histidine [extracellular] + isoleucine [cytosol] + Na+ [cytosol] | several | - | SLC7A6 | 14770309, 14770310
Transport of L-Histidine by Y+Lat1 Or Y+Lat2 Transporters | arginine [cytosol] + histidine [extracellular] + Na+ [extracellular] → arginine [extracellular] + histidine [cytosol] + Na+ [cytosol] | several | - | (SLC7A6 and SLC3A2) or (SLC7A7 and SLC3A2) | 11546643, 18195088
transport of arginine and chloride (cytosol to extracellular) | arginine [extracellular] + chloride [extracellular] + 2 Na+ [extracellular] → arginine [cytosol] + chloride [cytosol] + 2 Na+ [cytosol] | several | - | SLC6A14 | -
transport of arginine (cytosol to mitochondria) | arginine [cytosol] + H+ [inner mitochondria] → arginine [mitochondria] + H+ [mitochondria] | several | - | SLC25A15 or SLC25A2 | 14598172, 18406340
Transport of Alanine by Y+Lat1 Or Y+Lat2 with Symporter of H | alanine [extracellular] + arginine [cytosol] + H+ [extracellular] → alanine [cytosol] + arginine [extracellular] + H+ [cytosol] | several | - | (SLC7A6 and SLC3A2) or (SLC7A7 and SLC3A2) | 11546643, 18195088
Arginine Transport by B0At3 | arginine [extracellular] + chloride [extracellular] + Na+ [extracellular] → arginine [cytosol] + chloride [cytosol] + Na+ [cytosol] | several | - | CLTRN and SLC6A18 | -
Transport of Glutamine by Y+Lat1 Or Y+Lat2 with Symporter of H | arginine [cytosol] + glutamine [extracellular] + H+ [extracellular] → arginine [extracellular] + glutamine [cytosol] + H+ [cytosol] | several | - | (SLC7A6 and SLC3A2) or (SLC7A7 and SLC3A2) | 11546643, 18195088
Putrescine Export via Putrescine/Arginine Antiporter | arginine [extracellular] + putrescine [cytosol] → arginine [cytosol] + putrescine [extracellular] | several | 7.6.2.2 | SLC7A7 and SLC3A2 | -
Transport of Histidine by Y+Lat1 Or Y+Lat2 with Symporter of H | arginine [cytosol] + H+ [extracellular] + histidine [extracellular] → arginine [extracellular] + H+ [cytosol] + histidine [cytosol] | several | - | (SLC7A6 and SLC3A2) or (SLC7A7 and SLC3A2) | 11546643, 18195088
Transport by Y+Lat-2 into Extracellular Space | arginine [extracellular] + N1-acetylspermidine [cytosol] → arginine [cytosol] + N1-acetylspermidine [extracellular] | several | - | SLC7A6 and SLC3A2 | 18660501
Transport of Leucine by Y+Lat1 Or Y+Lat2 with Symporter of H | arginine [cytosol] + H+ [extracellular] + leucine [extracellular] → arginine [extracellular] + H+ [cytosol] + leucine [cytosol] | several | - | (SLC7A6 and SLC3A2) or (SLC7A7 and SLC3A2) | 11546643, 18195088
Transport of L-Leucine, Mitochondrial | leucine [cytosol] ⇌ leucine [mitochondria] | several | 1.1.1.28 | - | 11004451
transport of leucine (cytosol to extracellular) | leucine [cytosol] ⇌ leucine [extracellular] | several | - | (SLC7A8 and SLC3A2) or SLC7A5 or SLC36A1 or SLC43A1 or SLC7A7 or SLC43A2 | 12930836, 16288981, 911815, 10049700, 10574970, 11389679, 11557028, 11564694, 12824232, 14574404
transport of leucine (cytosol to extracellular) | leucine [extracellular] + Na+ [extracellular] → leucine [cytosol] + Na+ [cytosol] | several | - | SLC6A15 or SLC38A1 or SLC38A2 or SLC38A4 or SLC3A2 or SLC6A19 | 12930836, 17322374
transport of leucine (cytosol to mitochondria) | H+ [inner mitochondria] + leucine [cytosol] → H+ [mitochondria] + leucine [mitochondria] | several | - | - | -
transport of leucine and serine (cytosol to extracellular) | leucine [cytosol] + serine [extracellular] ⇌ leucine [extracellular] + serine [cytosol] | several | - | SLC7A5 | 14770309, 14770310
transport of leucine and methionine (cytosol to extracellular) | leucine [cytosol] + methionine [extracellular] ⇌ leucine [extracellular] + methionine [cytosol] | several | - | SLC7A5 and SLC3A2 | 14770309, 14770310
transport of leucine and tryptophan (cytosol to extracellular) | leucine [cytosol] + tryptophan [extracellular] ⇌ leucine [extracellular] + tryptophan [cytosol] | several | - | SLC7A5 | 14770309, 14770310
transport of leucine and phenylalanine (cytosol to extracellular) | leucine [cytosol] + phenylalanine [extracellular] ⇌ leucine [extracellular] + phenylalanine [cytosol] | several | - | SLC7A5 | 14770309, 14770310
transport of leucine and tyrosine (cytosol to extracellular) | leucine [cytosol] + tyrosine [extracellular] ⇌ leucine [extracellular] + tyrosine [cytosol] | several | - | SLC7A5 | 14770309, 14770310
transport of leucine and proline (cytosol to extracellular) | leucine [cytosol] + proline [extracellular] ⇌ leucine [extracellular] + proline [cytosol] | several | - | SLC7A5 | 14770309, 14770310
transport of leucine and valine (cytosol to extracellular) | leucine [cytosol] + valine [extracellular] ⇌ leucine [extracellular] + valine [cytosol] | several | - | SLC7A5 | 14770309, 14770310
transport of leucine and threonine (cytosol to extracellular) | leucine [cytosol] + threonine [extracellular] ⇌ leucine [extracellular] + threonine [cytosol] | several | - | SLC7A5 | 14770309, 14770310
transport of homoserine and leucine (cytosol to extracellular) | homoserine [cytosol] + leucine [extracellular] ⇌ homoserine [extracellular] + leucine [cytosol] | several | - | SLC7A5 | 14770309, 14770310
transport of homoserine (cytosol to extracellular) | homoserine [cytosol] ⇌ homoserine [extracellular] | several | - | SLC43A1 | 12930836, 16288981, 911815, 10049700, 10574970, 11389679, 11557028, 11564694, 12824232, 14574404
transport of homoserine and serine (cytosol to extracellular) | homoserine [cytosol] + serine [extracellular] ⇌ homoserine [extracellular] + serine [cytosol] | several | - | SLC7A5 | 14770309, 14770310
transport of homoserine and methionine (cytosol to extracellular) | homoserine [cytosol] + methionine [extracellular] ⇌ homoserine [extracellular] + methionine [cytosol] | several | - | SLC7A5 | 14770309, 14770310
transport of homoserine and tryptophan (cytosol to extracellular) | homoserine [cytosol] + tryptophan [extracellular] ⇌ homoserine [extracellular] + tryptophan [cytosol] | several | - | SLC7A5 | 14770309, 14770310
transport of homoserine and phenylalanine (cytosol to extracellular) | homoserine [cytosol] + phenylalanine [extracellular] ⇌ homoserine [extracellular] + phenylalanine [cytosol] | several | - | SLC7A5 | 14770309, 14770310
transport of homoserine and tyrosine (cytosol to extracellular) | homoserine [cytosol] + tyrosine [extracellular] ⇌ homoserine [extracellular] + tyrosine [cytosol] | several | - | SLC7A5 | 14770309, 14770310
transport of homoserine and proline (cytosol to extracellular) | homoserine [cytosol] + proline [extracellular] ⇌ homoserine [extracellular] + proline [cytosol] | several | - | - | 14770309, 14770310
transport of homoserine and valine (cytosol to extracellular) | homoserine [cytosol] + valine [extracellular] ⇌ homoserine [extracellular] + valine [cytosol] | several | - | SLC7A5 | 14770309, 14770310
transport of homoserine and threonine (cytosol to extracellular) | homoserine [cytosol] + threonine [extracellular] ⇌ homoserine [extracellular] + threonine [cytosol] | several | - | - | 14770309, 14770310
transport of homoserine and isoleucine (cytosol to extracellular) | homoserine [cytosol] + isoleucine [extracellular] ⇌ homoserine [extracellular] + isoleucine [cytosol] | several | - | SLC7A5 | 14770309, 14770310
transport of homoserine and serine (cytosol to extracellular) | homoserine [extracellular] + Na+ [extracellular] + serine [cytosol] → homoserine [cytosol] + Na+ [cytosol] + serine [extracellular] | several | - | - | 14770309, 14770310
transport of homoserine and serine (cytosol to extracellular) | homoserine [cytosol] + Na+ [extracellular] + serine [extracellular] → homoserine [extracellular] + Na+ [cytosol] + serine [cytosol] | several | - | SLC7A5 | 14770309, 14770310
transport of homoserine and proline (cytosol to extracellular) | homoserine [extracellular] + Na+ [extracellular] + proline [cytosol] → homoserine [cytosol] + Na+ [cytosol] + proline [extracellular] | several | - | - | 14770309, 14770310
transport of homoserine and methionine (cytosol to extracellular) | homoserine [cytosol] + methionine [extracellular] + Na+ [extracellular] → homoserine [extracellular] + methionine [cytosol] + Na+ [cytosol] | several | - | SLC7A5 | 14770309, 14770310
transport of homoserine and threonine (cytosol to extracellular) | homoserine [extracellular] + Na+ [extracellular] + threonine [cytosol] → homoserine [cytosol] + Na+ [cytosol] + threonine [extracellular] | several | - | - | 14770309, 14770310
transport of homoserine and tryptophan (cytosol to extracellular) | homoserine [cytosol] + Na+ [extracellular] + tryptophan [extracellular] → homoserine [extracellular] + Na+ [cytosol] + tryptophan [cytosol] | several | - | SLC7A5 | 14770309, 14770310
transport of homoserine and lysine (cytosol to extracellular) | homoserine [extracellular] + lysine [cytosol] + Na+ [extracellular] → homoserine [cytosol] + lysine [extracellular] + Na+ [cytosol] | several | - | SLC7A6 | 14770309, 14770310
transport of homoserine and phenylalanine (cytosol to extracellular) | homoserine [cytosol] + Na+ [extracellular] + phenylalanine [extracellular] → homoserine [extracellular] + Na+ [cytosol] + phenylalanine [cytosol] | several | - | - | 14770309, 14770310
transport of homoserine and ornithine (cytosol to extracellular) | homoserine [extracellular] + Na+ [extracellular] + ornithine [cytosol] → homoserine [cytosol] + Na+ [cytosol] + ornithine [extracellular] | several | - | SLC7A6 | 14770309, 14770310
transport of homoserine and tyrosine (cytosol to extracellular) | homoserine [cytosol] + Na+ [extracellular] + tyrosine [extracellular] → homoserine [extracellular] + Na+ [cytosol] + tyrosine [cytosol] | several | - | - | 14770309, 14770310
Vesicular Transport | tyrosine [cytosol] → tyrosine [mitochondria] | several | - | - | 10049700, 10574970, 11389679, 11557028, 11564694, 12824232, 12930836, 14574404, 16288981, 911815
transport of tyrosine (cytosol to extracellular) | tyrosine [cytosol] ⇌ tyrosine [extracellular] | several | - | (SLC7A8 and SLC3A2) or SLC7A5 or SLC16A10 or SLC36A1 or SLC43A1 or SLC7A7 | 12930836, 16288981, 911815, 10049700, 10574970, 11389679, 11557028, 11564694, 12824232, 14574404
transport of tyrosine (cytosol to extracellular) | Na+ [extracellular] + tyrosine [extracellular] → Na+ [cytosol] + tyrosine [cytosol] | several | - | SLC6A19 | -
transport of tyrosine (cytosol to mitochondria) | H+ [inner mitochondria] + tyrosine [cytosol] → H+ [mitochondria] + tyrosine [mitochondria] | several | - | - | 12930836, 16288981, 911815, 10049700, 10574970, 11389679, 11557028, 11564694, 12824232, 14574404
transport of serine and tyrosine (cytosol to extracellular) | serine [cytosol] + tyrosine [extracellular] ⇌ serine [extracellular] + tyrosine [cytosol] | several | - | SLC7A5 | 14770309, 14770310
transport of serine (cytosol to extracellular) | serine [extracellular] → serine [cytosol] | several | - | (SLC7A8 and SLC3A2) or SLC7A5 or SLC36A1 or SLC7A10 or SLC43A1 or SLC7A7 | 12930836, 16288981, 911815, 10049700, 10574970, 11389679, 11557028, 11564694, 12824232, 14574404
transport of serine (cytosol to peroxisome) | serine [cytosol] ⇌ serine [peroxisome] | several | - | PXMP2 | 19352492
transport of serine (cytosol to mitochondria) | serine [cytosol] → serine [mitochondria] | several | - | SFXN1 or SFXN3 | 30442778
transport of methionine and serine (cytosol to extracellular) | methionine [cytosol] + serine [extracellular] ⇌ methionine [extracellular] + serine [cytosol] | several | - | SLC7A5 | 14770309, 14770310
transport of methionine (cytosol to extracellular) | methionine [extracellular] + Na+ [extracellular] → methionine [cytosol] + Na+ [cytosol] | several | - | SLC6A15 or SLC38A1 or SLC38A2 or SLC38A4 or SLC6A19 or SLC22A5 | 12845534
transport of methionine (cytosol to extracellular) | methionine [cytosol] → methionine [extracellular] | several | - | (SLC7A8 and SLC3A2) or SLC7A5 or SLC36A1 or SLC43A1 or SLC43A2 | 12930836, 16288981, 911815, 10049700, 10574970, 11389679, 11557028, 11564694, 12824232, 14574404
transport of methionine and tryptophan (cytosol to extracellular) | methionine [cytosol] + tryptophan [extracellular] ⇌ methionine [extracellular] + tryptophan [cytosol] | several | - | SLC7A5 | 14770309, 14770310
transport of methionine and phenylalanine (cytosol to extracellular) | methionine [cytosol] + phenylalanine [extracellular] ⇌ methionine [extracellular] + phenylalanine [cytosol] | several | - | SLC7A5 | 14770309, 14770310
transport of methionine and tyrosine (cytosol to extracellular) | methionine [cytosol] + tyrosine [extracellular] ⇌ methionine [extracellular] + tyrosine [cytosol] | several | - | SLC7A5 | 14770309, 14770310
transport of methionine and proline (cytosol to extracellular) | methionine [cytosol] + proline [extracellular] ⇌ methionine [extracellular] + proline [cytosol] | several | - | SLC7A5 | 14770309, 14770310
transport of methionine and valine (cytosol to extracellular) | methionine [cytosol] + valine [extracellular] ⇌ methionine [extracellular] + valine [cytosol] | several | - | SLC7A5 | 14770309, 14770310
transport of methionine and threonine (cytosol to extracellular) | methionine [cytosol] + threonine [extracellular] ⇌ methionine [extracellular] + threonine [cytosol] | several | - | SLC7A5 | 14770309, 14770310
transport of isoleucine and methionine (cytosol to extracellular) | isoleucine [cytosol] + methionine [extracellular] ⇌ isoleucine [extracellular] + methionine [cytosol] | several | - | SLC7A5 | 14770309, 14770310
transport of isoleucine (cytosol to extracellular) | isoleucine [cytosol] ⇌ isoleucine [extracellular] | several | - | (SLC7A8 and SLC3A2) or SLC7A5 or SLC36A1 or SLC43A1 or SLC7A7 or SLC43A2 | 12930836, 16288981, 911815, 10049700, 10574970, 11389679, 11557028, 11564694, 12824232, 14574404
transport of isoleucine (cytosol to extracellular) | isoleucine [extracellular] + Na+ [extracellular] → isoleucine [cytosol] + Na+ [cytosol] | several | - | SLC6A15 or SLC6A19 | 12930836, 17322374
Transport of Isoleucine, Mitochondrial | isoleucine [cytosol] ⇌ isoleucine [mitochondria] | several | 1.1.1.42 | - | 11004451
transport of isoleucine (cytosol to mitochondria) | H+ [inner mitochondria] + isoleucine [cytosol] → H+ [mitochondria] + isoleucine [mitochondria] | several | - | - | -
transport of isoleucine and serine (cytosol to extracellular) | isoleucine [cytosol] + serine [extracellular] ⇌ isoleucine [extracellular] + serine [cytosol] | several | - | SLC7A5 | 14770309, 14770310
transport of isoleucine and tryptophan (cytosol to extracellular) | isoleucine [cytosol] + tryptophan [extracellular] ⇌ isoleucine [extracellular] + tryptophan [cytosol] | several | - | SLC7A5 | 14770309, 14770310
transport of isoleucine and phenylalanine (cytosol to extracellular) | isoleucine [cytosol] + phenylalanine [extracellular] ⇌ isoleucine [extracellular] + phenylalanine [cytosol] | several | - | SLC7A5 | 14770309, 14770310
transport of isoleucine and tyrosine (cytosol to extracellular) | isoleucine [cytosol] + tyrosine [extracellular] ⇌ isoleucine [extracellular] + tyrosine [cytosol] | several | - | SLC7A5 | 14770309, 14770310
transport of isoleucine and leucine (cytosol to extracellular) | isoleucine [cytosol] + leucine [extracellular] ⇌ isoleucine [extracellular] + leucine [cytosol] | several | - | SLC7A5 | 14770309, 14770310
transport of isoleucine and proline (cytosol to extracellular) | isoleucine [cytosol] + proline [extracellular] ⇌ isoleucine [extracellular] + proline [cytosol] | several | - | SLC7A5 | 14770309, 14770310
transport of isoleucine and valine (cytosol to extracellular) | isoleucine [cytosol] + valine [extracellular] ⇌ isoleucine [extracellular] + valine [cytosol] | several | - | SLC7A5 | 14770309, 14770310
transport of isoleucine and threonine (cytosol to extracellular) | isoleucine [cytosol] + threonine [extracellular] ⇌ isoleucine [extracellular] + threonine [cytosol] | several | - | SLC7A5 | 14770309, 14770310
transport of isoleucine and serine (cytosol to extracellular) | isoleucine [extracellular] + Na+ [extracellular] + serine [cytosol] → isoleucine [cytosol] + Na+ [cytosol] + serine [extracellular] | several | - | - | 14770309, 14770310
transport of isoleucine and serine (cytosol to extracellular) | isoleucine [cytosol] + Na+ [extracellular] + serine [extracellular] → isoleucine [extracellular] + Na+ [cytosol] + serine [cytosol] | several | - | SLC7A6 or SLC7A5 | 14770309, 14770310
transport of isoleucine and tryptophan (cytosol to extracellular) | isoleucine [extracellular] + Na+ [extracellular] + tryptophan [cytosol] → isoleucine [cytosol] + Na+ [cytosol] + tryptophan [extracellular] | several | - | SLC7A6 | 14770309, 14770310
transport of isoleucine and methionine (cytosol to extracellular) | isoleucine [cytosol] + methionine [extracellular] + Na+ [extracellular] → isoleucine [extracellular] + methionine [cytosol] + Na+ [cytosol] | several | - | SLC7A6 or SLC7A5 | 14770309, 14770310
transport of isoleucine and tyrosine (cytosol to extracellular) | isoleucine [extracellular] + Na+ [extracellular] + tyrosine [cytosol] → isoleucine [cytosol] + Na+ [cytosol] + tyrosine [extracellular] | several | - | SLC7A6 | 14770309, 14770310
transport of isoleucine and tryptophan (cytosol to extracellular) | isoleucine [cytosol] + Na+ [extracellular] + tryptophan [extracellular] → isoleucine [extracellular] + Na+ [cytosol] + tryptophan [cytosol] | several | - | SLC7A6 or SLC7A5 | 14770309, 14770310
transport of isoleucine and proline (cytosol to extracellular) | isoleucine [extracellular] + Na+ [extracellular] + proline [cytosol] → isoleucine [cytosol] + Na+ [cytosol] + proline [extracellular] | several | - | - | 14770309, 14770310
transport of isoleucine and phenylalanine (cytosol to extracellular) | isoleucine [cytosol] + Na+ [extracellular] + phenylalanine [extracellular] → isoleucine [extracellular] + Na+ [cytosol] + phenylalanine [cytosol] | several | - | SLC7A6 | 14770309, 14770310
transport of isoleucine and valine (cytosol to extracellular) | isoleucine [extracellular] + Na+ [extracellular] + valine [cytosol] → isoleucine [cytosol] + Na+ [cytosol] + valine [extracellular] | several | - | - | 14770309, 14770310
transport of isoleucine and tyrosine (cytosol to extracellular) | isoleucine [cytosol] + Na+ [extracellular] + tyrosine [extracellular] → isoleucine [extracellular] + Na+ [cytosol] + tyrosine [cytosol] | several | - | SLC7A6 | 14770309, 14770310
transport of isoleucine and threonine (cytosol to extracellular) | isoleucine [extracellular] + Na+ [extracellular] + threonine [cytosol] → isoleucine [cytosol] + Na+ [cytosol] + threonine [extracellular] | several | - | - | 14770309, 14770310
transport of isoleucine and leucine (cytosol to extracellular) | isoleucine [cytosol] + leucine [extracellular] + Na+ [extracellular] → isoleucine [extracellular] + leucine [cytosol] + Na+ [cytosol] | several | - | SLC7A6 | 14770309, 14770310
transport of homoserine and isoleucine (cytosol to extracellular) | homoserine [cytosol] + isoleucine [extracellular] + Na+ [extracellular] → homoserine [extracellular] + isoleucine [cytosol] + Na+ [cytosol] | several | - | - | 14770309, 14770310
transport of isoleucine and proline (cytosol to extracellular) | isoleucine [cytosol] + Na+ [extracellular] + proline [extracellular] → isoleucine [extracellular] + Na+ [cytosol] + proline [cytosol] | several | - | - | 14770309, 14770310
transport of isoleucine and lysine (cytosol to extracellular) | isoleucine [extracellular] + lysine [cytosol] + Na+ [extracellular] → isoleucine [cytosol] + lysine [extracellular] + Na+ [cytosol] | several | - | SLC7A6 | 14770309, 14770310
transport of isoleucine and valine (cytosol to extracellular) | isoleucine [cytosol] + Na+ [extracellular] + valine [extracellular] → isoleucine [extracellular] + Na+ [cytosol] + valine [cytosol] | several | - | SLC7A6 | 14770309, 14770310
transport of isoleucine and ornithine (cytosol to extracellular) | isoleucine [extracellular] + Na+ [extracellular] + ornithine [cytosol] → isoleucine [cytosol] + Na+ [cytosol] + ornithine [extracellular] | several | - | SLC7A6 | 14770309, 14770310
transport of isoleucine and threonine (cytosol to extracellular) | isoleucine [cytosol] + Na+ [extracellular] + threonine [extracellular] → isoleucine [extracellular] + Na+ [cytosol] + threonine [cytosol] | several | - | SLC7A6 | 14770309, 14770310
transport of citrulline and isoleucine (cytosol to extracellular) | citrulline [cytosol] + isoleucine [extracellular] + Na+ [extracellular] → citrulline [extracellular] + isoleucine [cytosol] + Na+ [cytosol] | several | - | SLC7A6 | 14770309, 14770310
transport of citrulline and valine (cytosol to extracellular) | citrulline [extracellular] + valine [cytosol] → citrulline [cytosol] + valine [extracellular] | several | - | SLC7A9 and SLC7A6 and SLC3A1 | 14770309, 14770310
transport of citrulline and lysine (cytosol to mitochondria) | citrulline [cytosol] + H+ [cytosol] + lysine [mitochondria] → citrulline [mitochondria] + H+ [mitochondria] + lysine [cytosol] | several | - | SLC25A2 | 14598172
transport of citrulline and histidine (cytosol to mitochondria) | citrulline [mitochondria] + H+ [inner mitochondria] + histidine [cytosol] → citrulline [cytosol] + H+ [mitochondria] + histidine [mitochondria] | several | - | SLC25A2 | 14598172
transport of citrulline and histidine (cytosol to mitochondria) | citrulline [cytosol] + H+ [inner mitochondria] + histidine [mitochondria] → citrulline [mitochondria] + H+ [mitochondria] + histidine [cytosol] | several | - | SLC25A2 | 14598172
transport of citrulline and ornithine (cytosol to mitochondria) | citrulline [mitochondria] + H+ [inner mitochondria] + ornithine [cytosol] → citrulline [cytosol] + H+ [mitochondria] + ornithine [mitochondria] | several | - | SLC25A15 or SLC25A2 | 14598172
transport of citrulline and ornithine (cytosol to mitochondria) | citrulline [cytosol] + H+ [cytosol] + ornithine [mitochondria] → citrulline [mitochondria] + H+ [mitochondria] + ornithine [cytosol] | several | - | SLC25A15 or SLC25A2 | 14598172
transport of citrulline (cytosol to mitochondria) | citrulline [mitochondria] + H+ [inner mitochondria] → citrulline [cytosol] + H+ [mitochondria] | several | - | SLC25A15 or SLC25A2 | 14598172, 8132483
transport of citrulline (cytosol to Golgi apparatus) | citrulline [cytosol] ⇌ citrulline [Golgi apparatus] | several | - | - | -
transport of glutamine and ornithine (cytosol to extracellular) | glutamine [extracellular] + Na+ [extracellular] + ornithine [cytosol] → glutamine [cytosol] + Na+ [cytosol] + ornithine [extracellular] | several | - | SLC7A6 | 14770309, 14770310
transport of ornithine (cytosol to extracellular) | ornithine [extracellular] → ornithine [cytosol] | several | - | SLC7A2 or SLC38A4 or SLC7A1 or SLC7A3 | 14770310, 11004451, 15465786, 16082501, 17466261, 7718542, 10049700, 10072483, 10391915, 10574970, 11311135, 11389679, 11557028, 11564694, 11742812, 11827462, 12117417, 12824232, 14574404, 7690540, 9751058, 9759917, 12883891, 16288981, 1904693, 4424190, 6432599, 9868191
transport of ornithine and serine (cytosol to extracellular) | Na+ [extracellular] + ornithine [cytosol] + serine [extracellular] → Na+ [cytosol] + ornithine [extracellular] + serine [cytosol] | several | - | SLC7A6 | 14770309, 14770310
transport of ornithine and serine (cytosol to extracellular) | ornithine [extracellular] + serine [cytosol] → ornithine [cytosol] + serine [extracellular] | several | - | SLC7A9 and SLC7A6 and SLC3A1 | 14770309, 14770310
transport of methionine and ornithine (cytosol to extracellular) | methionine [extracellular] + Na+ [extracellular] + ornithine [cytosol] → methionine [cytosol] + Na+ [cytosol] + ornithine [extracellular] | several | - | SLC7A6 | 14770309, 14770310
transport of methionine (cytosol to mitochondria) | methionine [cytosol] → methionine [mitochondria] | several | - | - | 911815, 12930836, 16288981
transport of methionine and serine (cytosol to extracellular) | methionine [cytosol] + Na+ [extracellular] + serine [extracellular] → methionine [extracellular] + Na+ [cytosol] + serine [cytosol] | several | - | SLC7A5 | 14770309, 14770310
transport of methionine and serine (cytosol to extracellular) | methionine [extracellular] + Na+ [extracellular] + serine [cytosol] → methionine [cytosol] + Na+ [cytosol] + serine [extracellular] | several | - | SLC7A6 or SLC7A5 | 14770309, 14770310